Reactions with no subsystem in Escherichia coli (genome 562.58371) (part 5 of 5)
Subsystem of BiGGr 562_58371, a genome-scale metabolic model of Escherichia coli (genome 562.58371). It holds 581 reactions and 254 genes.

476. Phospholipase A1 (phosphatidate, n-C14:1) (periplasm) (__Ecoli_panGEMs__PLIPA1A141pp)
   H2O + 1,2-ditetradec-7-enoyl-sn-glycerol 3-phosphate => 2-tetradec-7-enoyl-sn-glycerol 3-phosphate + myristoleate  (periplasm)
   Genes: EBJKCNLA_03761

477. Phospholipase A1 (phosphatidylglycerol, n-C14:1) (periplasm) (__Ecoli_panGEMs__PLIPA1G141pp)
   H2O + Phosphatidylglycerol (ditetradec-7-enoyl, n-C14:1) => 2-Acyl-sn-glycero-3-phosphoglycerol (n-C14:1) + hydron + myristoleate  (periplasm)
   Genes: EBJKCNLA_03761

478. Phospholipase A2 (phosphatidylglycerol, n-C14:1) (periplasm) (__Ecoli_panGEMs__PLIPA2G141pp)
   H2O + Phosphatidylglycerol (ditetradec-7-enoyl, n-C14:1) => 1-Acyl-sn-glycero-3-phosphoglycerol (n-C14:1) + hydron + myristoleate  (periplasm)
   Genes: EBJKCNLA_03761

479. Lysophospholipase L1 (2-acylglycerophosphoglycerol, n-C14:1) (periplasm) (__Ecoli_panGEMs__LPLIPAL1G141pp)
   1-Acyl-sn-glycero-3-phosphoglycerol (n-C14:1) + H2O => sn-glycero-3-phosphoglycerol(1-) + hydron + myristoleate  (periplasm)
   Genes: EBJKCNLA_02521

480. Phosphatidylglycerol phosphate phosphatase (periplasm, n-C14:1) (__Ecoli_panGEMs__PGPP141pp)
   H2O + Phosphatidylglycerophosphate (ditetradec-7-enoyl, n-C14:1) => Phosphatidylglycerol (ditetradec-7-enoyl, n-C14:1) + phosphate  (periplasm)
   Genes: EBJKCNLA_02606 or EBJKCNLA_01688

481. Phosphatidylglycerol phosphate phosphatase (periplasm, n-C16:0) (__Ecoli_panGEMs__PGPP160pp)
   H2O + Phosphatidylglycerophosphate (dihexadecanoyl, n-C16:0) => Phosphatidylglycerol (dihexadecanoyl, n-C16:0) + phosphate  (periplasm)
   Genes: EBJKCNLA_02606 or EBJKCNLA_01688

482. Phosphatidylglycerol phosphate phosphatase (periplasm, n-C18:0) (__Ecoli_panGEMs__PGPP180pp)
   H2O + Phosphatidylglycerophosphate (dioctadecanoyl, n-C18:0) => Phosphatidylglycerol (dioctadecanoyl, n-C18:0) + phosphate  (periplasm)
   Genes: EBJKCNLA_02606 or EBJKCNLA_01688

483. Lysophospholipase L2 (2-acylglycerophosphotidate, n-C14:1) (__Ecoli_panGEMs__LPLIPAL2A141)
   2-tetradec-7-enoyl-sn-glycerol 3-phosphate + H2O => sn-glycerol 3-phosphate(2-) + 2 hydron + myristoleate  (cytosol)
   Genes: EBJKCNLA_03757

484. Phosphatidylglycerol synthase (n-C16:0) (__Ecoli_panGEMs__PGSA160)
   CDP-dipalmitoyl-sn-glycerol(2-) + sn-glycerol 3-phosphate(2-) => cytidine 5'-monophosphate(2-) + hydron + Phosphatidylglycerophosphate (dihexadecanoyl, n-C16:0)  (cytosol)
   Genes: EBJKCNLA_00943

485. Phosphatidylglycerol phosphate phosphatase (n-C16:0) (__Ecoli_panGEMs__PGPP160)
   H2O + Phosphatidylglycerophosphate (dihexadecanoyl, n-C16:0) => Phosphatidylglycerol (dihexadecanoyl, n-C16:0) + phosphate  (cytosol)
   Genes: EBJKCNLA_02606 or EBJKCNLA_01688

486. Murein crosslinking transpeptidase 1A:(A2pm->D-ala) (periplasm) (__Ecoli_panGEMs__MCTP1App)
   Two linked disacharide pentapeptide murein units (uncrosslinked, middle of chain) => D-alanine + Two disacharide linked murein units, pentapeptide crosslinked tetrapeptide (A2pm->D-ala) (middle of chain)  (periplasm)
   Genes: (EBJKCNLA_02397 and EBJKCNLA_02941 and EBJKCNLA_04261) or (EBJKCNLA_02397 and EBJKCNLA_02941 and EBJKCNLA_02879)

487. Murein D,D-carboxypeptidase (murein5px4p) (periplasm) (__Ecoli_panGEMs__MDDCP1pp)
   H2O + Two disacharide linked murein units, pentapeptide crosslinked tetrapeptide (A2pm->D-ala) (middle of chain) => D-alanine + Two disacharide linked murein units, tetrapeptide corsslinked tetrapeptide (A2pm->D-ala) (middle of chain)  (periplasm)
   Genes: EBJKCNLA_02400 or EBJKCNLA_04451 or EBJKCNLA_02184 or EBJKCNLA_00818 or EBJKCNLA_02653 or EBJKCNLA_00355

488. Murein D,D-endopeptidase (murein4px4p) (periplasm) (__Ecoli_panGEMs__MDDEP1pp)
   H2O + Two disacharide linked murein units, tetrapeptide corsslinked tetrapeptide (A2pm->D-ala) (middle of chain) => Two linked disacharide tetrapeptide murein units (uncrosslinked, middle of chain)  (periplasm)
   Genes: EBJKCNLA_04451 or EBJKCNLA_00454 or EBJKCNLA_00651 or EBJKCNLA_01199 or EBJKCNLA_00995 or EBJKCNLA_00609 or EBJKCNLA_02653

489. Murein lytic transglycosylase (murein4p4p) (periplasm) (__Ecoli_panGEMs__MLTGY1pp)
   Two linked disacharide tetrapeptide murein units (uncrosslinked, middle of chain) => 2 N-Acetyl-D-glucosamine(anhydrous)N-Acetylmuramyl-tetrapeptide  (periplasm)
   Genes: EBJKCNLA_04731 or EBJKCNLA_03040 or EBJKCNLA_04908 or EBJKCNLA_00113 or EBJKCNLA_01787 or EBJKCNLA_00224 or EBJKCNLA_02817 or EBJKCNLA_01863

490. N-Acetyl-D-glucosamine(anhydrous)N-Acetylmuramyl-tetrapeptide amidase (periplasm) (__Ecoli_panGEMs__AGM4PApp)
   N-Acetyl-D-glucosamine(anhydrous)N-Acetylmuramyl-tetrapeptide + H2O => L-alanine-D-glutamate-meso-2,6-diaminoheptanedioate-D-alanine + N-Acetyl-D-glucosamine(anhydrous)N-Acetylmuramic acid  (periplasm)
   Genes: EBJKCNLA_04899 or EBJKCNLA_03307 or EBJKCNLA_00349 or EBJKCNLA_02155

491. Tetrapeptide L,D-carboxypeptidase (periplasm) (__Ecoli_panGEMs__4PCPpp)
   L-alanine-D-glutamate-meso-2,6-diaminoheptanedioate-D-alanine + H2O => L-alanine-D-glutamate-meso-2,6-diaminoheptanedioate + D-alanine  (periplasm)
   Genes: EBJKCNLA_00609

492. N-Acetyl-D-glucosamine(anhydrous)N-Acetylmuramyl-tetrapeptide L,D-carboxypeptidase (periplasmic) (__Ecoli_panGEMs__AGM4PCPpp)
   N-Acetyl-D-glucosamine(anhydrous)N-Acetylmuramyl-tetrapeptide + H2O => D-alanine + N-Acetyl-D-glucosamine(anhydrous)N-Acetylmuramyl-tripeptide  (periplasm)
   Genes: EBJKCNLA_00609

493. N-Acetyl-D-glucosamine(anhydrous)N-Acetylmuramyl-tripeptide amidase (periplasm) (__Ecoli_panGEMs__AGM3PApp)
   N-Acetyl-D-glucosamine(anhydrous)N-Acetylmuramyl-tripeptide + H2O => L-alanine-D-glutamate-meso-2,6-diaminoheptanedioate + N-Acetyl-D-glucosamine(anhydrous)N-Acetylmuramic acid  (periplasm)
   Genes: EBJKCNLA_03307 or EBJKCNLA_00349 or EBJKCNLA_04899 or EBJKCNLA_02155

494. Murein L,D-carboxypeptidase (murein4p4p) (periplasm) (__Ecoli_panGEMs__MLDCP1Bpp)
   H2O + Two linked disacharide tetrapeptide murein units (uncrosslinked, middle of chain) => D-alanine + Two linked disacharide tetrapeptide and tripeptide murein units (uncrosslinked, middle of chain)  (periplasm)
   Genes: EBJKCNLA_02098 or EBJKCNLA_00856 or EBJKCNLA_01847 or EBJKCNLA_01175 or EBJKCNLA_02210

495. Murein L,D-carboxypeptidase (murein4p3p) (periplasm) (__Ecoli_panGEMs__MLDCP2Bpp)
   H2O + Two linked disacharide tetrapeptide and tripeptide murein units (uncrosslinked, middle of chain) => D-alanine + Two linked disacharide tripeptide murein units (uncrosslinked, middle of chain)  (periplasm)
   Genes: EBJKCNLA_01847 or EBJKCNLA_02210 or EBJKCNLA_00856 or EBJKCNLA_01175 or EBJKCNLA_02098

496. Murein lytic transglycosylase (murein3p3p) (periplasm) (__Ecoli_panGEMs__MLTGY3pp)
   Two linked disacharide tripeptide murein units (uncrosslinked, middle of chain) => 2 N-Acetyl-D-glucosamine(anhydrous)N-Acetylmuramyl-tripeptide  (periplasm)
   Genes: EBJKCNLA_03040 or EBJKCNLA_04908 or EBJKCNLA_00113 or EBJKCNLA_01787 or EBJKCNLA_04731 or EBJKCNLA_00224 or EBJKCNLA_02817 or EBJKCNLA_01863

497. Murein lytic transglycosylase (murein4p3p) (periplasm) (__Ecoli_panGEMs__MLTGY2pp)
   Two linked disacharide tetrapeptide and tripeptide murein units (uncrosslinked, middle of chain) => N-Acetyl-D-glucosamine(anhydrous)N-Acetylmuramyl-tripeptide + N-Acetyl-D-glucosamine(anhydrous)N-Acetylmuramyl-tetrapeptide  (periplasm)
   Genes: EBJKCNLA_04731 or EBJKCNLA_03040 or EBJKCNLA_04908 or EBJKCNLA_00113 or EBJKCNLA_01787 or EBJKCNLA_00224 or EBJKCNLA_02817 or EBJKCNLA_01863

498. Murein L,D-carboxypeptidase (murein5px4p) (periplasm) (__Ecoli_panGEMs__MLDCP1App)
   H2O + Two disacharide linked murein units, pentapeptide crosslinked tetrapeptide (A2pm->D-ala) (middle of chain) => D-alanyl-D-alanine zwitterion + Two disacharide linked murein units, tripeptide crosslinked tetrapeptide (A2pm->D-ala) (middle of chain)  (periplasm)
   Genes: EBJKCNLA_02098 or EBJKCNLA_00856 or EBJKCNLA_01847 or EBJKCNLA_01175 or EBJKCNLA_02210

499. Murein D,D-endopeptidase (murein3px4p) (periplasm) (__Ecoli_panGEMs__MDDEP2pp)
   H2O + Two disacharide linked murein units, tripeptide crosslinked tetrapeptide (A2pm->D-ala) (middle of chain) => Two linked disacharide tetrapeptide and tripeptide murein units (uncrosslinked, middle of chain)  (periplasm)
   Genes: EBJKCNLA_04451 or EBJKCNLA_00454 or EBJKCNLA_00651 or EBJKCNLA_01199 or EBJKCNLA_00995 or EBJKCNLA_00609 or EBJKCNLA_02653

500. Murein D,D-endopeptidase (murein5px4p) (periplasm) (__Ecoli_panGEMs__MDDEP3pp)
   H2O + Two disacharide linked murein units, pentapeptide crosslinked tetrapeptide (A2pm->D-ala) (middle of chain) => Two linked disacharide pentapeptide and tetrapeptide murein units (uncrosslinked, middle of chain)  (periplasm)
   Genes: EBJKCNLA_04451 or EBJKCNLA_00454 or EBJKCNLA_00651 or EBJKCNLA_00609 or EBJKCNLA_02653 or EBJKCNLA_01199 or EBJKCNLA_00995

501. Murein D,D-carboxypeptidase (murein5p4p) (periplasm) (__Ecoli_panGEMs__MDDCP4pp)
   H2O + Two linked disacharide pentapeptide and tetrapeptide murein units (uncrosslinked, middle of chain) => D-alanine + Two linked disacharide tetrapeptide murein units (uncrosslinked, middle of chain)  (periplasm)
   Genes: EBJKCNLA_02400 or EBJKCNLA_04451 or EBJKCNLA_02184 or EBJKCNLA_00818 or EBJKCNLA_00355 or EBJKCNLA_02653

502. Murein crosslinking transpeptidase 1A:(A2pm->D-ala) (periplasm) (__Ecoli_panGEMs__MCTP2App)
   Three linked disacharide pentapeptide murein units (uncrosslinked, middle of chain) => 2 D-alanine + Three disacharide linked murein units (pentapeptide crosslinked tetrapeptide (A2pm->D-ala) tetrapeptide corsslinked tetrapeptide (A2pm->D-ala)) (middle of chain)  (periplasm)
   Genes: (EBJKCNLA_02397 and EBJKCNLA_02941 and EBJKCNLA_04261) or (EBJKCNLA_02397 and EBJKCNLA_02941 and EBJKCNLA_02879)

503. Murein D,D-carboxypeptidase (murein5px4px4p) (periplasm) (__Ecoli_panGEMs__MDDCP2pp)
   H2O + Three disacharide linked murein units (pentapeptide crosslinked tetrapeptide (A2pm->D-ala) tetrapeptide corsslinked tetrapeptide (A2pm->D-ala)) (middle of chain) => D-alanine + Three disacharide linked murein units (tetrapeptide crosslinked tetrapeptide (A2pm->D-ala) & tetrapeptide corsslinked tetrapeptide (A2pm->D-ala)) (middle of chain)  (periplasm)
   Genes: EBJKCNLA_02400 or EBJKCNLA_04451 or EBJKCNLA_02184 or EBJKCNLA_00818 or EBJKCNLA_00355 or EBJKCNLA_02653

504. Murein D,D-endopeptidase (murein4px4px4p) (periplasm) (__Ecoli_panGEMs__MDDEP4pp)
   H2O + Three disacharide linked murein units (tetrapeptide crosslinked tetrapeptide (A2pm->D-ala) & tetrapeptide corsslinked tetrapeptide (A2pm->D-ala)) (middle of chain) => Three disacharide linked murein units (tetrapeptide crosslinked tetrapeptide (A2pm->D-ala), one uncrosslinked tetrapaptide) (middle of chain)  (periplasm)
   Genes: EBJKCNLA_04451 or EBJKCNLA_00454 or EBJKCNLA_00651 or EBJKCNLA_02653 or EBJKCNLA_00609 or EBJKCNLA_01199 or EBJKCNLA_00995

505. Murein lytic transglycosylase (murein4px4p4p) (periplasm) (__Ecoli_panGEMs__MLTGY4pp)
   Three disacharide linked murein units (tetrapeptide crosslinked tetrapeptide (A2pm->D-ala), one uncrosslinked tetrapaptide) (middle of chain) => N-Acetyl-D-glucosamine(anhydrous)N-Acetylmuramyl-tetrapeptide + Two disacharide linked murein units, tetrapeptide corsslinked tetrapeptide (A2pm->D-ala) (middle of chain)  (periplasm)
   Genes: EBJKCNLA_03040 or EBJKCNLA_04908 or EBJKCNLA_00113 or EBJKCNLA_01787 or EBJKCNLA_04731 or EBJKCNLA_00224 or EBJKCNLA_02817 or EBJKCNLA_01863

506. Murein crosslinking transpeptidase 1B:(A2pm->A2pm) (periplasm) (__Ecoli_panGEMs__MCTP1Bpp)
   Two linked disacharide pentapeptide murein units (uncrosslinked, middle of chain) => D-alanyl-D-alanine zwitterion + Two disacharide linked murein units, pentapeptide corsslinked tripeptide (A2pm->A2pm) (middle of chain)  (periplasm)
   Genes: EBJKCNLA_01175 or EBJKCNLA_02098

507. Murein L,D-carboxypeptidase (murein5px3p) (periplasm) (__Ecoli_panGEMs__MLDCP3App)
   H2O + Two disacharide linked murein units, pentapeptide corsslinked tripeptide (A2pm->A2pm) (middle of chain) => D-alanyl-D-alanine zwitterion + Two disacharide linked murein units, tripeptide crosslinked tripeptide (A2pm->A2pm) (middle of chain)  (periplasm)
   Genes: EBJKCNLA_02098 or EBJKCNLA_00856 or EBJKCNLA_01847 or EBJKCNLA_01175 or EBJKCNLA_02210

508. Murein L,D-endopeptidase (murein3px3p) (periplasm) (__Ecoli_panGEMs__MLDEP1pp)
   H2O + Two disacharide linked murein units, tripeptide crosslinked tripeptide (A2pm->A2pm) (middle of chain) => Two linked disacharide tripeptide murein units (uncrosslinked, middle of chain)  (periplasm)
   Genes: EBJKCNLA_00454

509. Murein L,D-endopeptidase (murein5px3p) (periplasm) (__Ecoli_panGEMs__MLDEP2pp)
   H2O + Two disacharide linked murein units, pentapeptide corsslinked tripeptide (A2pm->A2pm) (middle of chain) => Two linked disacharide pentapeptide and tripeptide murein units (uncrosslinked, middle of chain)  (periplasm)
   Genes: EBJKCNLA_00454

510. Murein D,D-carboxypeptidase (murein5p3p) (periplasm) (__Ecoli_panGEMs__MDDCP5pp)
   H2O + Two linked disacharide pentapeptide and tripeptide murein units (uncrosslinked, middle of chain) => D-alanine + Two linked disacharide tetrapeptide and tripeptide murein units (uncrosslinked, middle of chain)  (periplasm)
   Genes: EBJKCNLA_02400 or EBJKCNLA_04451 or EBJKCNLA_02184 or EBJKCNLA_00818 or EBJKCNLA_00355 or EBJKCNLA_02653

511. DsbC:glutathione thiotransferase (__Ecoli_panGEMs__DSBCGT)
   Protein disulfide isomerase II (oxidized) + 2 glutathionate(1-) => Protein disulfide isomerase II (reduced) + glutathione disulfide(2-)  (periplasm)
   Genes: EBJKCNLA_04804

512. DsbG:glutathione thiotransferase (__Ecoli_panGEMs__DSBGGT)
   Periplasmic disulfide isomerase/thiol-disulphide oxidase (oxidized) + 2 glutathionate(1-) => Periplasmic disulfide isomerase/thiol-disulphide oxidase (reduced) + glutathione disulfide(2-)  (periplasm)
   Genes: EBJKCNLA_02425

513. Phospholipase A2 (phosphatidylethanolamine, n-C14:1) (periplasm) (__Ecoli_panGEMs__PLIPA2E141pp)
   H2O + Phosphatidylethanolamine (ditetradec-7-enoyl, n-C14:1) => 1-Acyl-sn-glycero-3-phosphoethanolamine (n-C14:1) + hydron + myristoleate  (periplasm)
   Genes: EBJKCNLA_03761

514. Lysophospholipase L1 (2-acylglycerophosphoethanolamine, n-C14:1) (periplasm) (__Ecoli_panGEMs__LPLIPAL1E141pp)
   1-Acyl-sn-glycero-3-phosphoethanolamine (n-C14:1) + H2O => glycerophosphatidylethanolamine + hydron + myristoleate  (periplasm)
   Genes: EBJKCNLA_02521

515. Phospholipase A2 (phosphatidylethanolamine, n-C18:1) (periplasm) (__Ecoli_panGEMs__PLIPA2E181pp)
   H2O + Phosphatidylethanolamine (dioctadec-11-enoyl, n-C18:1) => 1-Acyl-sn-glycero-3-phosphoethanolamine (n-C18:1) + hydron + oleate  (periplasm)
   Genes: EBJKCNLA_03761

516. Lysophospholipase L1 (2-acylglycerophosphoethanolamine, n-C18:1) (periplasm) (__Ecoli_panGEMs__LPLIPAL1E181pp)
   1-Acyl-sn-glycero-3-phosphoethanolamine (n-C18:1) + H2O => glycerophosphatidylethanolamine + hydron + oleate  (periplasm)
   Genes: EBJKCNLA_02521

517. Phospholipase A2 (phosphatidylethanolamine, n-C14:0) (periplasm) (__Ecoli_panGEMs__PLIPA2E140pp)
   H2O + Phosphatidylethanolamine (ditetradecanoyl, n-C14:0) => 1-myristoyl-sn-glycero-3-phosphoethanolamine zwitterion + hydron + tetradecanoate  (periplasm)
   Genes: EBJKCNLA_03761

518. Murein D,D-carboxypeptidase (murein5p5p) (periplasm) (__Ecoli_panGEMs__MDDCP3pp)
   H2O + Two linked disacharide pentapeptide murein units (uncrosslinked, middle of chain) => D-alanine + Two linked disacharide pentapeptide and tetrapeptide murein units (uncrosslinked, middle of chain)  (periplasm)
   Genes: EBJKCNLA_02400 or EBJKCNLA_04451 or EBJKCNLA_02184 or EBJKCNLA_00818 or EBJKCNLA_00355 or EBJKCNLA_02653

519. N-Acetyl-D-glucosamine(anhydrous)N-Acetylmuramyl-tetrapeptide beta -1,4-N-acetylglucosaminidase (__Ecoli_panGEMs__AGM4PH)
   N-Acetyl-D-glucosamine(anhydrous)N-Acetylmuramyl-tetrapeptide + H2O => N-acetyl-D-glucosamine + 1,6-anhydrous-N-Acetylmuramyl-tetrapeptide  (cytosol)
   Genes: EBJKCNLA_01853

520. Anhydrous-N-Acetylmuramyl-tetrapeptide L,D-carboxypeptidase (__Ecoli_panGEMs__AM4PCP)
   1,6-anhydrous-N-Acetylmuramyl-tetrapeptide + H2O => D-alanine + 1,6-anhydrous-N-Acetylmuramyl-tripeptide  (cytosol)
   Genes: EBJKCNLA_01788

521. Anhydrous-N-Acetylmuramyl-tetrapeptide amidase (__Ecoli_panGEMs__AM4PA)
   1,6-anhydrous-N-Acetylmuramyl-tetrapeptide + H2O => L-alanine-D-glutamate-meso-2,6-diaminoheptanedioate-D-alanine + 1,6-anhydro-N-acetyl-beta-muramate  (cytosol)
   Genes: EBJKCNLA_02916

522. Murein L,D-carboxypeptidase (murein5p5p) (periplasm) (__Ecoli_panGEMs__MLDCP2App)
   H2O + Two linked disacharide pentapeptide murein units (uncrosslinked, middle of chain) => D-alanyl-D-alanine zwitterion + Two linked disacharide pentapeptide and tripeptide murein units (uncrosslinked, middle of chain)  (periplasm)
   Genes: EBJKCNLA_01847 or EBJKCNLA_01175 or EBJKCNLA_02210 or EBJKCNLA_02098 or EBJKCNLA_00856

523. Phosphatidylglycerol phosphate phosphatase (periplasm, n-C14:0) (__Ecoli_panGEMs__PGPP120pp)
   H2O + Phosphatidylglycerophosphate (didodecanoyl, n-C12:0) => Phosphatidylglycerol (didodecanoyl, n-C12:0) + phosphate  (periplasm)
   Genes: EBJKCNLA_02606 or EBJKCNLA_01688

524. Phosphatidylglycerol phosphate phosphatase (periplasm, n-C18:1) (__Ecoli_panGEMs__PGPP181pp)
   H2O + Phosphatidylglycerophosphate (dioctadec-11-enoyl, n-C18:1) => Phosphatidylglycerol (dioctadec-11-enoyl, n-C18:1) + phosphate  (periplasm)
   Genes: EBJKCNLA_02606 or EBJKCNLA_01688

525. Lysophospholipase L2 (2-acylglycerophosphoglycerol, n-C14:0) (__Ecoli_panGEMs__LPLIPAL2G140)
   2-Acyl-sn-glycero-3-phosphoglycerol (n-C14:0) + H2O => sn-glycero-3-phosphoglycerol(1-) + hydron + tetradecanoate  (cytosol)
   Genes: EBJKCNLA_03757

526. Lysophospholipase L2 (2-acylglycerophosphoglycerol, n-C16:0) (__Ecoli_panGEMs__LPLIPAL2G160)
   2-Acyl-sn-glycero-3-phosphoglycerol (n-C16:0) + H2O => sn-glycero-3-phosphoglycerol(1-) + hydron + hexadecanoate  (cytosol)
   Genes: EBJKCNLA_03757

527. Lysophospholipase L2 (2-acylglycerophosphoglycerol, n-C12:0) (__Ecoli_panGEMs__LPLIPAL2G120)
   2-Acyl-sn-glycero-3-phosphoglycerol (n-C12:0) + H2O => dodecanoate + sn-glycero-3-phosphoglycerol(1-) + hydron  (cytosol)
   Genes: EBJKCNLA_03757

528. Phosphoethanolamine transferase (c-C16:1) (__Ecoli_panGEMs__PETNT161pp)
   (Kdo)2-lipid A(6-) (E. coli) + Phosphatidylethanolamine (dihexadec-9enoyl, n-C16:1) => 1,2-di-palmitoleoyl-2-sn-glycerol + Phosphoethanolamine KDO(2)-lipid (A)  (periplasm)
   Genes: EBJKCNLA_04084

529. Phosphatidylserine syntase (n-C16:0) (__Ecoli_panGEMs__PSSA160)
   CDP-dipalmitoyl-sn-glycerol(2-) + L-serine => cytidine 5'-monophosphate(2-) + hydron + Phosphatidylserine (dihexadecanoyl, n-C16:0)  (cytosol)
   Genes: EBJKCNLA_00197

530. Phosphatidylglycerol phosphate phosphatase (periplasm, n-C16:1) (__Ecoli_panGEMs__PGPP161pp)
   H2O + Phosphatidylglycerophosphate (dihexadec-9-enoyl, n-C16:1) => Phosphatidylglycerol (dihexadec-9-enoyl, n-C16:1) + phosphate  (periplasm)
   Genes: EBJKCNLA_02606 or EBJKCNLA_01688

531. Phospholipase A1 (phosphatidylethanolamine, n-C14:1) (periplasm) (__Ecoli_panGEMs__PLIPA1E141pp)
   H2O + Phosphatidylethanolamine (ditetradec-7-enoyl, n-C14:1) => 2-Acyl-sn-glycero-3-phosphoethanolamine (n-C14:1) + hydron + myristoleate  (periplasm)
   Genes: EBJKCNLA_03761

532. Lysophospholipase L2 (2-acylglycerophosphoethanolamine, n-C12:0) (__Ecoli_panGEMs__LPLIPAL2E120)
   2-Acyl-sn-glycero-3-phosphoethanolamine (n-C12:0) + H2O => dodecanoate + glycerophosphatidylethanolamine + hydron  (cytosol)
   Genes: EBJKCNLA_03757

533. Phospholipase A2 (phosphatidylethanolamine, n-C12:0) (periplasm) (__Ecoli_panGEMs__PLIPA2E120pp)
   H2O + Phosphatidylethanolamine (didodecanoyl, n-C12:0) => PE(12:0/0:0) + dodecanoate + hydron  (periplasm)
   Genes: EBJKCNLA_03761

534. Lysophospholipase L2 (2-acylglycerophosphotidate, n-C12:0) (__Ecoli_panGEMs__LPLIPAL2A120)
   2-dodecanoyl-sn-glycerol 3-phosphate + H2O => dodecanoate + sn-glycerol 3-phosphate(2-) + 2 hydron  (cytosol)
   Genes: EBJKCNLA_03757

535. Phospholipase A2 (phosphatidylethanolamine, n-C16:1) (periplasm) (__Ecoli_panGEMs__PLIPA2E161pp)
   H2O + Phosphatidylethanolamine (dihexadec-9enoyl, n-C16:1) => 1-Acyl-sn-glycero-3-phosphoethanolamine (n-C16:1) + hydron + palmitoleate  (periplasm)
   Genes: EBJKCNLA_03761

536. Lysophospholipase L1 (2-acylglycerophosphoethanolamine, n-C16:1) (periplasm) (__Ecoli_panGEMs__LPLIPAL1E161pp)
   1-Acyl-sn-glycero-3-phosphoethanolamine (n-C16:1) + H2O => glycerophosphatidylethanolamine + hydron + palmitoleate  (periplasm)
   Genes: EBJKCNLA_02521

537. Lysophospholipase L2 (2-acylglycerophosphotidate, n-C14:0) (__Ecoli_panGEMs__LPLIPAL2A140)
   2-tetradecanoyl-sn-glycerol 3-phosphate + H2O => sn-glycerol 3-phosphate(2-) + 2 hydron + tetradecanoate  (cytosol)
   Genes: EBJKCNLA_03757

538. Lysophospholipase L2 (2-acylglycerophosphotidate, n-C16:0) (__Ecoli_panGEMs__LPLIPAL2A160)
   2-hexadecanoyl-sn-glycerol 3-phosphate + H2O => sn-glycerol 3-phosphate(2-) + 2 hydron + hexadecanoate  (cytosol)
   Genes: EBJKCNLA_03757

539. Lysophospholipase L2 (2-acylglycerophosphotidate, n-C16:1) (__Ecoli_panGEMs__LPLIPAL2A161)
   2-hexadec-9-enoyl-sn-glycerol 3-phosphate + H2O => sn-glycerol 3-phosphate(2-) + 2 hydron + palmitoleate  (cytosol)
   Genes: EBJKCNLA_03757

540. Lysophospholipase L2 (2-acylglycerophosphotidate, n-C18:0) (__Ecoli_panGEMs__LPLIPAL2A180)
   2-octadecanoyl-sn-glycerol 3-phosphate + H2O => sn-glycerol 3-phosphate(2-) + 2 hydron + octadecanoate  (cytosol)
   Genes: EBJKCNLA_03757

541. Lysophospholipase L2 (2-acylglycerophosphotidate, n-C18:1) (__Ecoli_panGEMs__LPLIPAL2A181)
   2-octadec-11-enoyl-sn-glycerol 3-phosphate + H2O => sn-glycerol 3-phosphate(2-) + 2 hydron + oleate  (cytosol)
   Genes: EBJKCNLA_03757

542. Cyclic pyranopterin monophosphate synthase (__Ecoli_panGEMs__CPMPS)
   GTP(4-) + H2O => Cyclic pyranopterin monophosphate + diphosphate(3-)  (cytosol)
   Genes: EBJKCNLA_02248 and EBJKCNLA_02251

543. Lipoate-ATP adenylate transferase (__Ecoli_panGEMs__LIPATPT)
   ATP(4-) + (R)-lipoic acid => Lipoyl-AMP + diphosphate(3-)  (cytosol)
   Genes: EBJKCNLA_03054

544. Lipoyl-adenylate protein ligase (__Ecoli_panGEMs__LIPAMPL)
   Lipoyl-AMP => adenosine 5'-monophosphate(2-) + Lipoate (protein bound)  (cytosol)
   Genes: EBJKCNLA_03054

545. 1-O-Methyl-Beta-D-glucuronidase (__Ecoli_panGEMs__METGLCUR)
   H2O + 1-O-methyl-Beta-D-glucuronate => D-glucopyranuronate + methanol  (cytosol)
   Genes: EBJKCNLA_01238

546. Enterochelin Esterase (Fe containing) (__Ecoli_panGEMs__FEENTERES)
   Fe-enterobactin + H2O => 2-3-dihydroxybenzoylserine trimer-Fe-III  (cytosol)
   Genes: EBJKCNLA_02447

547. Fe(III)-(2,3-dihydroxybenzoylserine)3 reductase via NADPH (__Ecoli_panGEMs__FE3DHBZS3R)
   2 2-3-dihydroxybenzoylserine trimer-Fe-III + NADPH(4-) => 2 2-3-dihydroxybenzoylserine trimer + 2 iron(2+) + 3 hydron + NADP(3-)  (cytosol)
   Genes: EBJKCNLA_04555

548. tellurite methyltransferase (TEO2M)
   (S)-S-adenosyl-L-methionine + tellurite => S-adenosyl-L-homocysteine zwitterion + methanetelluronate(1-)  (cytosol)
   Genes: EBJKCNLA_01506

549. Phospho-AI-2 isomerase (__Ecoli_panGEMs__PAI2I)
   (2S)-2-hydroxy-3,4-diketopentyl phosphate(2-) => 3-hydroxy-5-phosphonooxypentane-2,4-dione  (cytosol)
   Genes: EBJKCNLA_01398

550. ?-D-xyloside xylohydrolase (__Ecoli_panGEMs__XYHDL)
   H2O + Isoprimeverose => D-glucopyranose + D-xylopyranose  (cytosol)
   Genes: EBJKCNLA_03939

551. Phosphoethanolamine transferase (c-C16:1) (__Ecoli_panGEMs__PETNT181pp)
   (Kdo)2-lipid A(6-) (E. coli) + Phosphatidylethanolamine (dioctadec-11-enoyl, n-C18:1) => 1,2-di-[(11Z)-octadecenoyl]glycerol + Phosphoethanolamine KDO(2)-lipid (A)  (periplasm)
   Genes: EBJKCNLA_04084

552. Acid phosphatase (FMN) (__Ecoli_panGEMs__ACP1p)
   FMN + H2O => phosphate + riboflavin  (periplasm)
   Genes: EBJKCNLA_02645

553. cyclic bis(3'->5')diguanylate 3'-guanylylhydrolase (__Ecoli_panGEMs__R08991)
   Ecoli_panGEMs__C16463 + H2O => pGpG(3-)  (cytosol)
   Genes: EBJKCNLA_01038 and EBJKCNLA_02193 and EBJKCNLA_00608 and EBJKCNLA_00390 and EBJKCNLA_04106 and EBJKCNLA_03490 and EBJKCNLA_02567 and EBJKCNLA_01814

554. S-adenosyl-L-methionine:tRNA 5-(aminomethyl)-2-thiouridylate N-methyltransferase (__Ecoli_panGEMs__R00601)
   Ecoli_panGEMs__C11478 + (S)-S-adenosyl-L-methionine => Ecoli_panGEMs__C04728 + S-adenosyl-L-homocysteine zwitterion  (cytosol)
   Genes: EBJKCNLA_00458

555. 6-carboxy-5,6,7,8-tetrahydropterin ammonia-lyase (__Ecoli_panGEMs__R10002)
   Ecoli_panGEMs__cph4 => 7-carboxylato-7-deazaguanine + Ecoli_panGEMs__nh4  (cytosol)
   Genes: EBJKCNLA_00023

556. acyl-CoA:L-glutamine N-acyltransferase (__Ecoli_panGEMs__R00577)
   Ecoli_panGEMs__acoa + L-glutamine => Ecoli_panGEMs__C02716 + coenzyme A(4-)  (cytosol)
   Genes: EBJKCNLA_04869

557. N4-acetylcytidine amidohydrolase (__Ecoli_panGEMs__R12635)
   Ecoli_panGEMs__C22293 + H2O => acetate + cytidine  (cytosol)
   Genes: EBJKCNLA_04797

558. peptidylproline cis-trans-isomerase (__Ecoli_panGEMs__R04273)
   Ecoli_panGEMs__C03798 => Ecoli_panGEMs__C03633  (cytosol)
   Genes: EBJKCNLA_04305 and EBJKCNLA_04288 and EBJKCNLA_03804 and EBJKCNLA_03267 and EBJKCNLA_03002 and EBJKCNLA_02492

559. ferrocytochrome-c:hydrogen-peroxide oxidoreductase (__Ecoli_panGEMs__CCP)
   2 Ecoli_panGEMs__focytcc553 + Ecoli_panGEMs__h2o2 => 2 Ecoli_panGEMs__ficytc + 2 H2O  (cytosol)
   Genes: EBJKCNLA_04118

560. [Wnt]-O-(9Z)-hexadec-9-enoyl-L-serine acylhydrolase (__Ecoli_panGEMs__R11202)
   Ecoli_panGEMs__C21171 + H2O => Ecoli_panGEMs__C08362 + Ecoli_panGEMs__C21172  (cytosol)
   Genes: EBJKCNLA_03286 and EBJKCNLA_02357

561. dolichyl beta-D-glucosyl-phosphate:alpha-D-Glc-(1->3)-alpha-D-Glc-(1->3)-alpha-D-Man-(1->2)-alpha-D-Man-(1->2)-alpha-D-Man-(1->3)-[alpha-D-Man-(1->2)-alpha-D-Man-(1->3)-[alpha-D-Man-(1->2)-alpha-D-Man-(1->6)]-alpha-D-Man-(1->6)]-beta-D-Man-(1->4)-beta-D-GlcNAc-(1->4)-alpha-D-GlcNAc-diphosphodolichol alpha-1,2-glucosyltransferase (configuration-retaining) (__Ecoli_panGEMs__R06264)
   Ecoli_panGEMs__G10599 + Ecoli_panGEMs__G10618 => Ecoli_panGEMs__G00008 + Ecoli_panGEMs__G10622  (cytosol)
   Genes: EBJKCNLA_02663

562. CDP-diacylglycerol:phosphatidylglycerol diacylglycerolphosphotransferase (CMP-forming) (__Ecoli_panGEMs__R02030)
   Ecoli_panGEMs__cdpdag_cho + Ecoli_panGEMs__pglyc_cho => Ecoli_panGEMs__clpn_cho + cytidine 5'-monophosphate(2-)  (cytosol)
   Genes: EBJKCNLA_01917

563. glutathione gamma-glutamyl cyclotransferase (5-oxo-L-proline producing) (__Ecoli_panGEMs__GGCLUT2)
   glutathionate(1-) => Ecoli_panGEMs__5oxpro + L-cysteinylglycine zwitterion  (cytosol)
   Genes: EBJKCNLA_01753

564. 2-O-(alpha-D-mannosyl)-3-phosphoglycerate phosphohydrolase (__Ecoli_panGEMs__R05790)
   Ecoli_panGEMs__C11516 + H2O => Ecoli_panGEMs__manglyc + phosphate  (cytosol)
   Genes: EBJKCNLA_00901

565. ATP:D-ribulose 5-phosphotransferase (__Ecoli_panGEMs__RBK_Dr)
   ATP(4-) + D-ribulose => ADP(3-) + D-ribulose 5-phosphate(2-)  (cytosol)
   Genes: EBJKCNLA_04923

566. CTP:D-ribitol-5-phosphate cytidylyltransferase (__Ecoli_panGEMs__R02921)
   Ecoli_panGEMs__C01068 + CTP(4-) => Ecoli_panGEMs__C00789 + diphosphate(3-)  (cytosol)
   Genes: EBJKCNLA_00057

567. Ferrichrome Fe(III)-loading reaction (spontaneous) (__Ecoli_panGEMs__FECRMexs)
   iron(3+) + Ferrichrome minus Fe(III) => Ferrichrome  (extracellular space)
   Genes: none (spontaneous)

568. Aerobactin Fe-loading reaction (spontaneous) (__Ecoli_panGEMs__ARBTNexs)
   aerobactinate(3-) + iron(3+) => Aerobactin  (extracellular space)
   Genes: none (spontaneous)

569. Ferroxamine Fe3-loading reaction (spontaneous) (__Ecoli_panGEMs__FEOXAMexs)
   iron(3+) + Ferroxamine minus Fe(3) => Generic ferrioxamine-Fe-III  (extracellular space)
   Genes: none (spontaneous)

570. Enterobactin Fe(III) binding (spontaneous) (__Ecoli_panGEMs__FEENTERexs)
   enterobactin + iron(3+) => Fe-enterobactin  (extracellular space)
   Genes: none (spontaneous)

571. Fe(III) hydroxamate Fe-loading reaction (spontaneaous) (__Ecoli_panGEMs__FE3HOXexs)
   iron(3+) + Fe(III)hydoxamate, unloaded => Fe(III)hydroxamate  (extracellular space)
   Genes: none (spontaneous)

572. Coprogen Fe-loading reaction (spontaneaous) (__Ecoli_panGEMs__CPGNexs)
   Coprogen unloaded (no Fe(III)) + iron(3+) => Coprogen  (extracellular space)
   Genes: none (spontaneous)

573. Dicitrate Fe(III) binding (spontaneous) (__Ecoli_panGEMs__FE3DCITexs)
   2 citrate(3-) + iron(3+) => Fe(III)dicitrate  (extracellular space)
   Genes: none (spontaneous)

574. O16 antigen polymerase (periplasm) (__Ecoli_panGEMs__O16AP1pp)
   2 O16 antigen undecaprenyl diphosphate => hydron + (O16 antigen)x2 undecaprenyl diphosphate + ditrans,polycis-undecaprenyl diphosphate(3-)  (periplasm)
   Genes: GAP

575. O16 antigen polymerase (periplasm) (__Ecoli_panGEMs__O16AP2pp)
   (O16 antigen)x2 undecaprenyl diphosphate + O16 antigen undecaprenyl diphosphate => hydron + (O16 antigen)x3 undecaprenyl diphosphate + ditrans,polycis-undecaprenyl diphosphate(3-)  (periplasm)
   Genes: GAP

576. O16 antigen polymerase (periplasm) (__Ecoli_panGEMs__O16AP3pp)
   (O16 antigen)x3 undecaprenyl diphosphate + O16 antigen undecaprenyl diphosphate => hydron + (O16 antigen)x4 undecaprenyl diphosphate + ditrans,polycis-undecaprenyl diphosphate(3-)  (periplasm)
   Genes: GAP

577. O16 anitgen (x4) ligase (periplasm) (__Ecoli_panGEMs__O16A4Lpp)
   Core oligosaccharide lipid A + (O16 antigen)x4 undecaprenyl diphosphate => hydron + (O16 antigen)x4 core oligosaccharide lipid A + ditrans,polycis-undecaprenyl diphosphate(3-)  (periplasm)
   Genes: GAP

578. 2-hydroxycyclohepta-1,4,6-triene-1-carboxyl-CoA thioesterase (__Ecoli_panGEMs__2HPTCOAT)
   2-hydroxycyclohepta-1,4,6-triene-1-carboxyl-CoA + H2O => 2-hydroxycyclohepta-1,4,6-triene-1-carboxylate + coenzyme A(4-)  (cytosol)
   Genes: GAP

579. aconitase (half-reaction A, Citrate hydro-lyase) (ACONTa_1)
   citrate(3-) <=> cis-aconitate(3-) + H2O  (cytosol)
   Genes: EBJKCNLA_02908 or EBJKCNLA_01690
   Rhea 10228

580. Fe-enterobactin reduction via nadph (__Ecoli_panGEMs__FEENTERR4)
   2 Fe-enterobactin + NADPH(4-) => 2 enterobactin + 2 iron(2+) + hydron + NADP(3-)  (cytosol)
   Genes: EBJKCNLA_04555

581. Ferric-dicitrate reductase via nadph (__Ecoli_panGEMs__FE3DCITR5)
   2 Fe(III)dicitrate + NADPH(4-) => 4 citrate(3-) + 2 iron(2+) + hydron + NADP(3-)  (cytosol)
   Genes: EBJKCNLA_04555